blankName (saracardoso/Metabolic_Models): Pentose and glucuronate interconversions
Organism: Homo sapiens
15 reactions and 13 genes.

1. MAR04592, EC 1.1.1.21
   D-xylose + H+ + NADPH -> NADP+ + xylitol  (cytosol)
   Genes: AKR1B1 or AKR1B10
   Rhea 27448, 27445; KEGG R01431; MetaNetX MNXR105261 Closed in the default model.

2. MAR04591, EC 1.1.1.15
   NAD+ + xylitol -> H+ + L-xylulose + NADH  (cytosol)
   Genes: PECR or MECR
   Evidence: PMID 13373783
   KEGG R05831; MetaNetX MNXR105262 Closed in the default model.

3. MAR04590, EC 1.1.1.10
   H+ + L-xylulose + NADPH -> NADP+ + xylitol  (cytosol)
   Genes: DCXR
   Evidence: PMID 28341, 4397414, 6821187
   Rhea 17027, 17025; KEGG R01904; MetaNetX MNXR105265

4. MAR04593, EC 1.1.1.9
   NAD+ + xylitol -> D-xylulose + H+ + NADH  (cytosol)
   Genes: SORD
   Rhea 20434, 20433; KEGG R01896; MetaNetX MNXR105262 Closed in the default model.

5. MAR04595, EC 2.7.1.17
   ADP + D-xylulose-5-phosphate + H+ <-> ATP + D-xylulose  (cytosol)
   Genes: XYLB
   KEGG R01639; MetaNetX MNXR105255

6. MAR08342
   H+ + L-xylulose + NADH <-> L-arabitol + NAD+  (cytosol)
   KEGG R01903; MetaNetX MNXR95187

7. MAR08353
   3-dehydro-L-gulonate + H+ <-> CO2 + L-xylulose  (cytosol)
   Rhea 11087, 11084; KEGG R01905; MetaNetX MNXR97362

8. MAR08341, EC 1.1.1.21, 1.1.1.2
   H+ + L-arabinose + NADPH -> L-arabitol + NADP+  (cytosol)
   Genes: AKR7A2 or AKR1B1 or AKR1A1
   KEGG R01759; MetaNetX MNXR95911

9. MAR08344
   glucuronate + H+ + NADPH <-> L-gulonate + NADP+  (endoplasmic reticulum)
   Genes: AKR1A1
   KEGG R01481; MetaNetX MNXR100472

10. MAR08352
   3-dehydro-L-gulonate + H+ + NADH <-> L-gulonate + NAD+  (cytosol)
   Genes: CRYL1
   Rhea 12892, 12889; KEGG R02640; MetaNetX MNXR100471

11. MAR06537, EC 1.1.1.2
   glucuronate + H+ + NADPH <-> L-gulonate + NADP+  (cytosol)
   Genes: AKR1A1
   Evidence: PMID 1748675
   KEGG R01481; MetaNetX MNXR100472

12. MAR08726
   ATP + D-ribulose -> ADP + H+ + ribulose-5-phosphate  (cytosol)
   Genes: RBKS
   KEGG R01526; MetaNetX MNXR103432 Closed in the default model.

13. MAR08727, EC 2.4.1.117
   H2O + UDP-glucuronate -> D-glucuronate 1-phosphate + 2 H+ + UMP  (cytosol)
   Genes: ALG5
   MetaNetX MNXR105055

14. MAR08728
   D-glucuronate 1-phosphate + H2O -> glucuronate + Pi  (cytosol)
   MetaNetX MNXR100480

15. MAR08729, EC 4.1.1.35
   H2O + UDP-glucuronate -> glucuronate + H+ + UDP  (cytosol)
   Genes: UXS1
   KEGG R08615; MetaNetX MNXR105069